Citric acid cycle in Enterococcus faecalis ERV129
Subsystem of AGORA2 Enterococcus faecalis ERV129, a genome-scale metabolic model of Enterococcus faecalis ERV129, version 2.01. It holds 8 reactions and 7 genes.

1. aconitase (half-reaction A, Citrate hydro-lyase) (ACONTa), EC 4.2.1.3
   Citrate <=> cis-Aconitate + H2O  (cytosol)

2. aconitase (half-reaction B, Isocitrate hydro-lyase) (ACONTb), EC 4.2.1.3
   cis-Aconitate + H2O <=> Isocitrate  (cytosol)

3. isocitrate dehydrogenase (NADP) (ICDHyr), EC 1.1.1.42
   Isocitrate + NADP+ <=> 2-Oxoglutarate + CO2 + NADPH  (cytosol)

4. Citrate Lyase (CITL), EC 4.1.3.6
   Citrate => Acetate + Oxaloacetate  (cytosol)
   Genes: HMPREF1330_RS16650 or HMPREF1330_RS16655 or HMPREF1330_RS16645

5. Malate Dehydrogenase (MDH), EC 1.1.1.299, 1.1.1.37
   L-malate + NAD+ <=> H+ + NADH + Oxaloacetate  (cytosol)
   Genes: 1134787.3.1624_38.peg

6. ITP oxaloacetate carboxy lyase adding ITP phosphoenolpyruvate forming, irreversible (OAACLi)
   ITP(3-) + Oxaloacetate => CO2 + IDP(3-) + Phosphoenolpyruvate  (cytosol)
   Genes: WP_002359573.1 or HMPREF1330_RS15500

7. fumarate reductase (FRD7), EC 1.3.99.1
   Fumarate + Ubiquinol-8 => Ubiquinone-8 + Succinate  (cytosol)

8. succinate dehydrogenase (SUCD1), EC 1.3.5.2
   FAD + Succinate <=> FADH2 + Fumarate  (cytosol)
   Genes: HMPREF1330_RS15960